Tyrosine, Tryptophan, and Phenylalanine Metabolism in an organism or community that the file does not name
Subsystem of SRR9275340.asm1 (Gibbons-Lab/2021_microbiome_course_data), a genome-scale metabolic model of an organism or community that the file does not name. It holds 20 reactions and 22 genes.
The model file names no subsystems; reactions are grouped by the subsystem or pathway that their identifiers have in BiGG, VMH, KEGG or MetaCyc, so a group may be only a fragment of its pathway.

1. 3-deoxy-D-arabino-heptulosonate 7-phosphate synthetase, EC 2.5.1.54
   D-Erythrose 4-phosphate + H2O + Phosphoenolpyruvate => 2-Dehydro-3-deoxy-D-arabino-heptonate 7-phosphate + Phosphate  (cytosol)
   Genes: k141_141_274 or k141_141_275

2. 3-dehydroquinate synthase, EC 4.2.3.4
   2-Dehydro-3-deoxy-D-arabino-heptonate 7-phosphate => 3-Dehydroquinate + Phosphate  (cytosol)
   Genes: k141_72_125

3. 3-dehydroquinate dehydratase, irreversible, EC 4.2.1.10
   3-Dehydroquinate => 3-Dehydroshikimate + H2O  (cytosol)
   Genes: k141_49_37 or k141_72_124 or k141_72_125

4. Shikimate dehydrogenase, EC 1.1.1.25, 1.1.1.282
   3-Dehydroshikimate + H+ + NADPH <=> NADP+ + Shikimate  (cytosol)
   Genes: k141_50_46 or k141_72_125

5. Shikimate kinase, EC 2.7.1.71
   ATP + Shikimate => ADP + H+ + Shikimate 5-phosphate  (cytosol)
   Genes: k141_72_125

6. 3-phosphoshikimate 1-carboxyvinyltransferase, EC 2.5.1.19
   Phosphoenolpyruvate + Shikimate 5-phosphate <=> 5-O-(1-Carboxyvinyl)-3-phosphoshikimate + Phosphate  (cytosol)
   Genes: k141_161_124 or k141_72_125 or k141_72_146

7. Chorismate synthase, EC 4.2.3.5
   5-O-(1-Carboxyvinyl)-3-phosphoshikimate => Chorismate + Phosphate  (cytosol)
   Genes: k141_72_126

8. Anthranilate synthase, EC 4.1.3.27
   Chorismate + L-Glutamine => Anthranilate + L-Glutamate + H+ + Pyruvate  (cytosol)
   Genes: k141_141_46 or k141_72_39 or (k141_141_46 and k141_72_39) or (k141_161_169 and k141_72_39)

9. Anthranilate phosphoribosyltransferase, EC 2.4.2.18
   Anthranilate + 5-Phospho-alpha-D-ribose 1-diphosphate => Diphosphate + N-(5-Phospho-D-ribosyl)anthranilate  (cytosol)
   Genes: k141_141_46 or k141_161_169 or k141_72_39

10. Phosphoribosylanthranilate isomerase (irreversible), EC 5.3.1.24
   N-(5-Phospho-D-ribosyl)anthranilate => 1-(2-Carboxyphenylamino)-1-deoxy-D-ribulose 5-phosphate  (cytosol)
   Genes: k141_161_57

11. Indole-3-glycerol-phosphate synthase, EC 4.1.1.48
   1-(2-Carboxyphenylamino)-1-deoxy-D-ribulose 5-phosphate + H+ => C'-(3-Indolyl)-glycerol 3-phosphate + CO2 + H2O  (cytosol)
   Genes: k141_141_46 or k141_72_38

12. Tryptophan synthase (indoleglycerol phosphate), EC 4.2.1.20
   C'-(3-Indolyl)-glycerol 3-phosphate + L-Serine => Glyceraldehyde 3-phosphate + H2O + L-Tryptophan  (cytosol)
   Genes: k141_72_37 or k141_72_38 or (k141_72_37 and k141_72_38)

13. Tryptophan synthase (indoleglycerol phosphate), EC 4.1.2.8, 4.2.1.20
   C'-(3-Indolyl)-glycerol 3-phosphate => Glyceraldehyde 3-phosphate + Indole  (cytosol)
   Genes: k141_72_37 or k141_72_38 or (k141_72_37 and k141_72_38)

14. Tryptophan synthase (indole), EC 4.2.1.122, 4.2.1.20
   Indole + L-Serine => H2O + L-Tryptophan  (cytosol)
   Genes: k141_72_38 or (k141_72_37 and k141_72_38)

15. Phenylalanine transaminase, EC 2.6.1.1, 2.6.1.5, 2.6.1.57, 2.6.1.9
   2-Oxoglutarate + L-Phenylalanine <=> L-Glutamate + Phenylpyruvate  (cytosol)
   Genes: k141_141_193 or k141_141_246 or k141_161_53 or k141_50_53 or k141_51_12

16. Tyrosine transaminase, EC 2.6.1.1, 2.6.1.5, 2.6.1.57, 2.6.1.9
   2-Oxoglutarate + L-Tyrosine <=> 3-(4-Hydroxyphenyl)pyruvate + L-Glutamate  (cytosol)
   Genes: k141_141_193 or k141_141_246 or k141_161_53 or k141_50_53 or k141_51_12

17. Tyrosine transaminase  irreversible, EC 2.6.1.1, 2.6.1.5, 2.6.1.57, 2.6.1.9
   3-(4-Hydroxyphenyl)pyruvate + L-Glutamate => 2-Oxoglutarate + L-Tyrosine  (cytosol)
   Genes: k141_141_246

18. Chorismate mutase, EC 5.4.99.5
   Chorismate => Prephenate  (cytosol)
   Genes: k141_49_50

19. Prephenate dehydrogenase, EC 1.3.1.12
   NAD+ + Prephenate => 3-(4-Hydroxyphenyl)pyruvate + CO2 + NADH  (cytosol)
   Genes: k141_161_124 or k141_49_50

20. Prephenate dehydratase, EC 4.2.1.51, 4.2.1.91
   H+ + Prephenate => CO2 + H2O + Phenylpyruvate  (cytosol)
   Genes: k141_161_123